One subsystem of Path2Models BMID000000141788, a genome-scale metabolic model of Mycoplasma agalactiae: 5 reactions and 3 genes.
The model assigns no subsystems; reactions are grouped by the KEGG pathway of their KEGG reaction, so a group may be only a fragment of its pathway. Arrows are two-way because the pipeline did not curate directions.

- 2 H(+) + 3 H2O + 3 NADP(+) + hydrogen selenide ⇌ 5 H(+) + selenous acid + 3 NADPH in the intracellular. Hydrogen selenide:NADP+ oxidoreductase (EC 1.8.1.2, 1.8.1.9), encoded by MAGa0980.
- diphosphate(3-) + AMP + Sem-tRNA(Met) ⇌ L-selenomethionine + ATP + tRNA(Met) in the intracellular. Selenomethionine:tRNAMet ligase (AMP-forming) (EC 6.1.1.10), encoded by MAGa2060.
- H(+) + L-alanine zwitterion + an oxidized electron acceptor + hydrogen selenide ⇌ AH2 + L-selenocysteine zwitterion in the intracellular. L-selenocysteine selenide-lyase (L-alanine-forming) (EC 4.4.1.16), encoded by MAGa0770.
- H2O + Se-methyl-L-selenocysteine zwitterion ⇌ NH4(+) + pyruvate + methylselenol in the intracellular. Se-methyl-L-selenocysteine methaneselenol-lyase (deaminating; pyruvate-forming) (EC 4.4.1.16), encoded by MAGa0770.
- 2 H2O + 2 NADP(+) + methylselenol ⇌ 2 H(+) + Methylselenic acid + 2 NADPH in the intracellular. methaneselenol:NADP+ oxidoreductase (EC 1.8.1.9), encoded by MAGa0980.

Subsystem: Selenocompound metabolism